Inositol phosphate metabolism in Klebsiella oxytoca 10 5243
Subsystem of AGORA2 Klebsiella oxytoca 10 5243, a genome-scale metabolic model of Klebsiella oxytoca 10 5243, version 2.01. It holds 9 reactions and 10 genes.
Reactions are grouped by the subsystem they have in other AGORA2 strains.

reaction | equation | compartment | EC | gene rule | PMID
Myo-Inositol 1-Phosphatase | Water + 1D-myo-inositol 1-phosphate(2-) => myo-inositol + hydrogenphosphate | cytoplasm | 3.1.3.25 | HMPREF9687_RS12600 or HMPREF9687_RS24540 | -
inositol 2 dehydrogenase | myo-inositol + Nicotinamide adenine dinucleotide => 2-Inosose + proton + Nicotinamide adenine dinucleotide - reduced | cytoplasm | 1.1.1.18 | HMPREF9687_RS25205 or HMPREF9687_RS25200 or HMPREF9687_RS15180 | -
2-Inosose dehydratase | 2-Inosose => D-2,3-Diketo 4-deoxy-epi-inositol + Water | cytoplasm | 4.2.1.44 | HMPREF9687_RS02320 or HMPREF9687_RS19465 | -
D-2,3-Diketo 4-deoxy-epi-inositol dehydratase | D-2,3-Diketo 4-deoxy-epi-inositol + Water => 2-deoxy-5-keto-D-gluconic acid + proton | cytoplasm | 3.7.1 | HMPREF9687_RS02305 | -
5-deoxy-glucuronate isomerase (EC 5.3.1.-) | 5-Deoxy glucuronic acid <=> 2-deoxy-5-keto-D-gluconic acid | cytoplasm | 5.3.1.30 | HMPREF9687_RS02290 | -
2-Deoxy-5-Keto-D-gluconate kinase | ATP + 2-deoxy-5-keto-D-gluconic acid => ADP + 6-phosphonato-5-dehydro-2-deoxy-D-gluconate(3-) + proton | cytoplasm | 2.7.1.92 | HMPREF9687_RS02290 and HMPREF9687_RS02300 | -
D-2,3-Dikety 4-deoxy-epi-inisitol dehydratase | D-2,3-Diketo 4-deoxy-epi-inositol + Water => 5-Deoxy glucuronic acid + proton | cytoplasm | 3.7.1.22 | HMPREF9687_RS02305 | -
Myo-Inositol 3-Phosphatase | Water + 1D-myo-inositol 3-phosphate(2-) => myo-inositol + hydrogenphosphate | cytoplasm | 3.1.3.25 | HMPREF9687_RS12600 or HMPREF9687_RS24540 | -
Myo-Inositol 4-Phosphatase | Water + 1D-myo-inositol 4-phosphate(2-) => myo-inositol + hydrogenphosphate | cytoplasm | 3.1.3.25 | HMPREF9687_RS24540 or HMPREF9687_RS12600 | -